Urea cycle in an organism or community that the file does not name
Subsystem of Psychrobacter_sp_A36_bc80_testmultiplegenomes (TheMEMOLab/SalmonMicrobialGenomeAtlas_SMGA), a genome-scale metabolic model of an organism or community that the file does not name. It holds 5 reactions and 10 genes.

- Acetyl-CoA + L-glutamate => N-acetyl-L-glutamate(2-) + Coenzyme A + proton in the cytosol. N-acetylglutamate synthase (EC 2.3.1.1), encoded by (Psychrobacter_sp._A36_bc80__testmultiplegenomes.RAST.CDS.2402 or Psychrobacter_sp._A36_bc80__testmultiplegenomes.RAST.CDS.2401 or Psychrobacter_sp._A36_bc80__testmultiplegenomes.RAST.CDS.821 or Psychrobacter_sp._A36_bc80__testmultiplegenomes.RAST.CDS.2400) or (Psychrobacter_sp._A36_bc80__testmultiplegenomes.RAST.CDS.1164 or Psychrobacter_sp._A36_bc80__testmultiplegenomes.RAST.CDS.1631).
- 2-acetamido-5-oxopentanoate + Nicotinamide adenine dinucleotide phosphate + hydrogenphosphate <=> N-acetyl-L-gamma-glutamyl phosphate(3-) + proton + Nicotinamide adenine dinucleotide phosphate - reduced in the cytosol. N-acetyl-g-glutamyl-phosphate reductase (EC 1.2.1.38), encoded by Psychrobacter_sp._A36_bc80__testmultiplegenomes.RAST.CDS.1975 or Psychrobacter_sp._A36_bc80__testmultiplegenomes.RAST.CDS.1974.
- L-Glutamate 5-semialdehyde => 1-Pyrroline-5-carboxylate + Water + proton in the cytosol. L-Glutamate 5-Semialdehyde Dehydratase (Spontaneous), no gene assigned.
- Carbamoyl phosphate + Ornithine <=> L-citrulline + proton + hydrogenphosphate in the cytosol. ornithine carbamoyltransferase (EC 2.1.3.3), encoded by Psychrobacter_sp._A36_bc80__testmultiplegenomes.RAST.CDS.2781.
- proton + Ornithine => Carbon dioxide + Putrescine in the cytosol. Ornithine Decarboxylase (EC 4.1.1.17), encoded by Psychrobacter_sp._A36_bc80__testmultiplegenomes.RAST.CDS.635.